Cardiolipin Biosynthesis CL(i-12:0/a-21:0/a-25:0/i-22:0) (SMP0050519, PW051427)

Organism: Homo sapiens
Category: Disease

Description:
Cardiolipin (CL) is an important component of the inner mitochondrial membrane where it constitutes about 20% of the total lipid composition. It is essential for the optimal function of numerous enzymes that are involved in mitochondrial energy metabolism. (Wikipedia) Cardiolipin biosynthesis occurs mainly in the mitochondria, but there also exists an alternative synthesis route for CDP-diacylglycerol that takes place in the endoplasmic reticulum. This second route may supplement this pathway. All membrane-localized enzymes are coloured dark green in the image. First, dihydroxyacetone phosphate (or glycerone phosphate) from glycolysis is used by the cytosolic enzyme glycerol-3-phosphate dehydrogenase [NAD(+)] to synthesize sn-glycerol 3-phosphate. Second, the mitochondrial outer membrane enzyme glycerol-3-phosphate acyltransferase esterifies an acyl-group to the sn-1 position of sn-glycerol 3-phosphate to form 1-acyl-sn-glycerol 3-phosphate (lysophosphatidic acid or LPA). Third, the enzyme 1-acyl-sn-glycerol-3-phosphate acyltransferase converts LPA into phosphatidic acid (PA or 1,2-diacyl-sn-glycerol 3-phosphate) by esterifying an acyl-group to the sn-2 position of the glycerol backbone. PA is then transferred to the inner mitochondrial membrane to continue cardiolipin synthesis. Fourth, magnesium-dependent phosphatidate cytidylyltransferase catalyzes the conversion of PA into CDP-diacylglycerol. Fifth, CDP-diacylglycerol--glycerol-3-phosphate 3-phosphatidyltransferase synthesizes phosphatidylglycerophosphate (PGP). Sixth, phosphatidylglycerophosphatase and protein-tyrosine phosphatase dephosphorylates PGP to form phosphatidylglycerol (PG). Last, cardiolipin synthase catalyzes the synthesis of cardiolipin by transferring a phosphatidyl group from a second CDP-diacylglycerol to PG. It requires a divalent metal cation cofactor. Newly synthesized cardiolipins undergo remodeling, a process carried out by the enzyme tafazzin. A mutated tafazzin gene disrupts this post-synthetic remodeling and causes Barth syndrome (BTHS), an X-linked human disease (PMID: 16973164). BTHS patients seem to lack acyl specificity and consequently, many potential cardiolipin species can exist (PMID: 16226238).

Steps:
1. NADH + Dihydroxyacetone phosphate + Hydrogen Ion => NAD + Glycerol 3-phosphate; enzyme: Glycerol-3-phosphate dehydrogenase [NAD(+)], cytoplasmic (GPD1)
2. Isododecanoyl-CoA + Glycerol 3-phosphate => Coenzyme A + LPA(i-12:0/0:0); enzyme: Glycerol-3-phosphate acyltransferase 1, mitochondrial (GPAM)
3. LPA(i-12:0/0:0) + Anteisoheneicosanoyl-CoA => Coenzyme A + PA(i-12:0/a-21:0); enzyme: 1-acyl-sn-glycerol-3-phosphate acyltransferase epsilon (AGPAT5)
4. Cytidine triphosphate + PA(i-12:0/a-21:0) => CDP-DG(i-12:0/a-21:0) + Pyrophosphate; enzyme: Phosphatidate cytidylyltransferase 2 (CDS2); EC 2.7.7.41
5. CDP-DG(i-12:0/a-21:0) + Glycerol 3-phosphate => Cytidine monophosphate + PGP(i-12:0/a-21:0); enzyme: CDP-diacylglycerol--glycerol-3-phosphate 3-phosphatidyltransferase, mitochondrial (PGS1); EC 2.7.8.5
6. Water + PGP(i-12:0/a-21:0) => Phosphate + PG(i-12:0/a-21:0); enzyme: Phosphatidylglycerophosphatase and protein-tyrosine phosphatase 1 (PTPMT1)
7. PG(i-12:0/a-21:0) + CDP-DG(a-25:0/i-22:0) => Cytidine monophosphate + CL(i-12:0/a-21:0/a-25:0/i-22:0); enzyme: Cardiolipin synthase (CRLS1)

Linked pathways:
Glycolysis via Dihydroxyacetone phosphate

Proteins:
Phosphatidate cytidylyltransferase 2 (CDS2, O95674); Cardiolipin synthase (CRLS1, Q9UJA2); CDP-diacylglycerol--glycerol-3-phosphate 3-phosphatidyltransferase, mitochondrial (PGS1, Q32NB8); Glycerol-3-phosphate acyltransferase 1, mitochondrial (GPAM, Q9HCL2); Glycerol-3-phosphate dehydrogenase [NAD(+)], cytoplasmic (GPD1, P21695); Phosphatidylglycerophosphatase and protein-tyrosine phosphatase 1 (PTPMT1, Q8WUK0); 1-acyl-sn-glycerol-3-phosphate acyltransferase epsilon (AGPAT5, Q9NUQ2)

Metabolites:
Anteisoheneicosanoyl-CoA; CDP-DG(a-25:0/i-22:0); CDP-DG(i-12:0/a-21:0); CL(i-12:0/a-21:0/a-25:0/i-22:0); Coenzyme A; Cytidine monophosphate; Cytidine triphosphate; Dihydroxyacetone phosphate; Glycerol 3-phosphate; Hydrogen Ion; Isododecanoyl-CoA; LPA(i-12:0/0:0); NAD; NADH; PA(i-12:0/a-21:0); PG(i-12:0/a-21:0); PGP(i-12:0/a-21:0); Phosphate; Pyrophosphate; Water

References:
PMID 16678169, PMID 21173190, PMID 22409430, PMID 18238778, PMID 16460752, PMID 24549054, PMID 7772607, PMID 14702039, PMID 17974005